Glycolysis / Gluconeogenesis in an organism or community that the file does not name
Subsystem of SRR9222294.asm1 (Gibbons-Lab/2021_microbiome_course_data), a genome-scale metabolic model of an organism or community that the file does not name. It holds 30 reactions and 43 genes.
The model file names no subsystems; reactions are grouped by the subsystem or pathway that their identifiers have in BiGG, VMH, KEGG or MetaCyc, so a group may be only a fragment of its pathway.

1. 6-phospho-beta-glucosidase (6PHBG), EC 3.2.1.86
   H2O + Salicin 6-phosphate <-> 2-(Hydroxymethyl)phenol + D-Glucose 6-phosphate  (cytosol)
   Genes: k79_132_7

2. Glucose-6-phosphate phosphatase (G6PP), EC 3.1.3.58, 3.1.3.9
   D-Glucose 6-phosphate + H2O -> D-Glucose + Phosphate  (cytosol)
   Genes: k79_143_1 or k79_145_22 or k79_173_48

3. Aldose 1-epimerase (glucose) (GALM1)
   D-Glucose (glc__bD_c) <-> D-Glucose (glc__D_c)  (cytosol)
   Genes: k79_24_49

4. GalMr_2
   Alpha D-glucose <-> D-Glucose  (cytosol)
   Genes: k79_33_7

5. Hexokinase (D-glucose:ATP) (HEX1), EC 2.7.1.1, 2.7.1.2
   ATP + D-Glucose -> ADP + D-Glucose 6-phosphate + H+  (cytosol)
   Genes: k79_143_1 or k79_169_73 or k79_173_13 or k79_183_162

6. Glucose-6-phosphate isomerase (PGI), EC 5.3.1.9
   D-Glucose 6-phosphate <-> D-Fructose 6-phosphate  (cytosol)
   Genes: k79_13_21

7. Glucose 6 phosphate isomerase (G6PI3), EC 5.3.1.9
   Beta D glucose 6 phosphate <-> D-Fructose 6-phosphate  (cytosol)
   Genes: k79_13_21

8. Phosphofructokinase (PFK), EC 2.7.1.11
   ATP + D-Fructose 6-phosphate -> ADP + D-Fructose 1,6-bisphosphate + H+  (cytosol)
   Genes: k79_169_11 or k79_73_47

9. Fructose-bisphosphate aldolase (FBA), EC 4.1.2.13
   D-Fructose 1,6-bisphosphate <-> Dihydroxyacetone phosphate + Glyceraldehyde 3-phosphate  (cytosol)
   Genes: k79_101_13 or k79_80_111

10. Triose-phosphate isomerase (TPI), EC 5.3.1.1
   Dihydroxyacetone phosphate <-> Glyceraldehyde 3-phosphate  (cytosol)
   Genes: k79_150_87 or k79_150_88 or k79_156_78

11. Glyceraldehyde-3-phosphate dehydrogenase (GAPD), EC 1.2.1.12, 1.2.1.59
   Glyceraldehyde 3-phosphate + Nicotinamide adenine dinucleotide + Phosphate <-> 3-Phospho-D-glyceroyl phosphate + H+ + Nicotinamide adenine dinucleotide - reduced  (cytosol)
   Genes: k79_150_85

12. Glyceraldehyde-3-phosphate dehydrogenase (NAD(P)+) (phosphorylating) (GAPDi_nadp), EC 1.2.1.13, 1.2.1.59
   3-Phospho-D-glyceroyl phosphate + H+ + Nicotinamide adenine dinucleotide phosphate - reduced -> Glyceraldehyde 3-phosphate + Nicotinamide adenine dinucleotide phosphate + Phosphate  (cytosol)
   Genes: k79_150_85

13. Phosphoglycerate kinase (PGK), EC 2.7.2.3
   3-Phospho-D-glycerate + ATP <-> 3-Phospho-D-glyceroyl phosphate + ADP  (cytosol)
   Genes: k79_150_87

14. Fructose-bisphosphatase (FBP), EC 3.1.3.11
   D-Fructose 1,6-bisphosphate + H2O -> D-Fructose 6-phosphate + Phosphate  (cytosol)
   Genes: k79_150_2 or k79_41_19 or k79_51_50

15. Glucose-6-phosphateisomerase,glycosome (PGI1c)
   Alpha-D-glucose 6 phosphate <-> D-Fructose 6-phosphate  (cytosol)
   Genes: k79_13_21

16. Alcohol dehydrogenase (ethanol, NADP) (ALCD2y), EC 1.1.1.1, 1.1.1.184, 1.1.1.2, 1.1.1.21, 1.1.1.71
   Ethanol + Nicotinamide adenine dinucleotide phosphate <-> Acetaldehyde + H+ + Nicotinamide adenine dinucleotide phosphate - reduced  (cytosol)
   Genes: k79_132_10

17. Enolase (ENO), EC 4.2.1.11
   D-Glycerate 2-phosphate <-> H2O + Phosphoenolpyruvate  (cytosol)
   Genes: k79_80_148

18. Pyruvate kinase (PYK), EC 2.7.1.40
   ADP + H+ + Phosphoenolpyruvate -> ATP + Pyruvate  (cytosol)
   Genes: k79_169_12 or k79_79_124

19. L-lactate dehydrogenase (LDH_L), EC 1.1.1.27
   L-Lactate + Nicotinamide adenine dinucleotide <-> H+ + Nicotinamide adenine dinucleotide - reduced + Pyruvate  (cytosol)
   Genes: k79_183_163 or k79_80_3 or k79_80_42

20. Pyruvate dehydrogenase (PDH), EC 1.2.1.51, 1.2.4.1, 1.8.1.4, 2.3.1.12
   Coenzyme A + Nicotinamide adenine dinucleotide + Pyruvate -> Acetyl-CoA + CO2 + Nicotinamide adenine dinucleotide - reduced  (cytosol)
   Genes: k79_24_40 or k79_79_69

21. Pyruvate-ferredoxin oxidoreductase (POR_syn), EC 1.2.7.1, 1.2.7.11
   Coenzyme A + 2 Oxidized ferredoxin + Pyruvate -> Acetyl-CoA + CO2 + 2 Reduced ferredoxin + H+  (cytosol)
   Genes: k79_21_12

22. Phosphoenolpyruvate synthase (PPS), EC 2.7.9.2
   ATP + H2O + Pyruvate -> AMP + 2 H+ + Phosphoenolpyruvate + Phosphate  (cytosol)
   Genes: k79_169_22

23. Glucose-1-phosphatase (G1PP), EC 3.1.3.10
   D-Glucose 1-phosphate + H2O -> D-Glucose + Phosphate  (cytosol)
   Genes: k79_51_50

24. Glucose-1-phosphatase (G1PPpp), EC 3.1.3.10
   D-Glucose 1-phosphate + H2O -> D-Glucose + Phosphate  (periplasm)
   Genes: k79_59_92

25. Glucose-1-phosphate adenylyltransferase (GLGC), EC 2.7.7.27
   ATP + D-Glucose 1-phosphate + H+ -> ADPglucose + Diphosphate  (cytosol)
   Genes: k79_156_14 or k79_21_13 or k79_24_15 or k79_24_16

26. Glucokinase/hexokinase (glc-A) (GLUKA_1)
   ATP + Alpha D-glucose -> ADP + Alpha-D-glucose 6 phosphate + H+  (cytosol)
   Genes: k79_143_1 or k79_169_73

27. Phosphoglucomutase (PGCM), EC 5.4.2.2, 5.4.2.5
   D-Glucose 1-phosphate <-> Alpha-D-glucose 6 phosphate  (cytosol)
   Genes: k79_33_8

28. Phosphoglycerate mutase (PGM), EC 5.4.2.1, 5.4.2.11, 5.4.2.12
   D-Glycerate 2-phosphate <-> 3-Phospho-D-glycerate  (cytosol)
   Genes: k79_143_35 or k79_80_149

29. 1,4-alpha-glucan branching enzyme (glycogen -> bglycogen) (GLBRAN2), EC 2.4.1.18
   Glycogen C6H10O5 -> Branching glycogen  (cytosol)
   Genes: k79_112_5 or k79_24_17

30. Glycogen debranching enzyme (bglycogen -> glycogen) (GLDBRAN2), EC 2.4.1.18
   Branching glycogen -> Glycogen C6H10O5  (cytosol)
   Genes: k79_112_5 or k79_143_98

Genes: k79_132_7, k79_132_10, k79_80_148, k79_101_13, k79_80_111, k79_150_2, k79_41_19, k79_51_50, k79_59_92, k79_13_21, k79_143_1, k79_145_22, k79_173_48, k79_24_49, k79_150_85, k79_112_5, k79_24_17, k79_143_98, k79_156_14, k79_21_13, k79_24_15, k79_24_16, k79_169_73, k79_33_7, k79_173_13, k79_183_162, k79_183_163, k79_80_3, k79_80_42, k79_24_40, k79_79_69, k79_169_11, k79_73_47, k79_33_8, k79_150_87, k79_143_35, k79_80_149, k79_21_12, k79_169_22, k79_169_12, k79_79_124, k79_150_88, k79_156_78